metacyc:glycolysis III (from glucose) in Escherichia coli K-12
Subsystem of Escherichia coli str. K-12 substr. MG1655 (brsynth/rpExtractSink), a genome-scale metabolic model of Escherichia coli K-12. It holds 6 reactions and 9 genes.
The model file names no subsystems; reactions are grouped by the subsystem or pathway that their identifiers have in BiGG, VMH, KEGG or MetaCyc, so a group may be only a fragment of its pathway.

1. R435A649E, EC 5.4.2.11, 5.4.2.12
   3-phospho-D-glycerate ⇌ 2-phospho-D-glycerate  (cytoplasm)
   Genes: GPMA_ECOLI or GPMB_ECOLI or GPMI_ECOLI

2. RD3DAA704, EC 4.2.1.11
   2-phospho-D-glycerate ⇌ H2O + phosphoenolpyruvate  (cytoplasm)
   Genes: ENO_ECOLI

3. RC978DBA, EC 2.7.1.40
   H(+) + ADP + phosphoenolpyruvate → pyruvate + ATP  (cytoplasm)
   Genes: KPYK1_ECOLI or KPYK2_ECOLI

4. RFDE90BF1, EC 2.7.2.3
   3-phospho-D-glycerate + ATP ⇌ 3-phospho-D-glyceroyl phosphate + ADP  (cytoplasm)
   Genes: PGK_ECOLI

5. R95BAE1CE, EC 1.2.1.12, 1.2.1.59
   H(+) + NADH + 3-phospho-D-glyceroyl phosphate ⇌ D-glyceraldehyde 3-phosphate + NAD(+) + phosphate  (cytoplasm)
   Genes: G3P1_ECOLI

6. R9FED80B1, EC 5.3.1.1
   D-glyceraldehyde 3-phosphate ⇌ dihydroxyacetone phosphate  (cytoplasm)
   Genes: TPIS_ECOLI